SRR9222120.asm1 (Gibbons-Lab/2021_microbiome_course_data): Nucleotide Metabolism
Organism: an organism or community that the file does not name
51 reactions and 22 genes.
The model file names no subsystems; reactions are grouped by the subsystem or pathway that their identifiers have in BiGG, VMH, KEGG or MetaCyc, so a group may be only a fragment of its pathway.

reaction | equation | compartment | EC | gene rule | PMID
Adenylate kinase (Inorganic triphosphate) | AMP + Inorganic triphosphate ⇌ ADP + Diphosphate | cytosol | 2.7.4.3 | k141_3_96 | -
Adenylate kinase (Inorganic triphosphate) | AMP + Inorganic triphosphate ⇌ ADP + Diphosphate | cytosol | - | k141_3_96 | -
NCAIR synthetase and NCAIR mutase | 5-amino-1-(5-phospho-D-ribosyl)imidazole + ATP + Bicarbonate → 5-amino-1-(5-phospho-D-ribosyl)imidazole-4-carboxylate + ADP + H+ + Phosphate | cytosol | - | k141_135_10 and k141_135_11 | -
Aspartate carbamoyltransferase | L-Aspartate + Carbamoyl phosphate → N-Carbamoyl-L-aspartate + H+ + Phosphate | cytosol | - | k141_73_36 | -
ATP pyridoxal 5'-phosphotransferase | ATP + Pyridoxamine → ADP + Pyridoxamine 5'-phosphate + H+ | cytosol | - | k141_85_9 | -
DTTP cytidine 5'-phosphotransferase | Cytidine + DTTP ⇌ CMP + DTDP + H+ | cytosol | - | k141_86_28 | -
NAD kinase dTTP | DTTP + Nicotinamide adenine dinucleotide ⇌ DTDP + Nicotinamide adenine dinucleotide phosphate + H+ | cytosol | - | k141_32_2 | -
CMP deaminase | CMP + H2O + H+ → Ammonium + UMP | cytosol | 3.5.4.12 | k141_65_68 or k141_73_83 | -
CTP synthase  NH3 | ATP + Ammonium + UTP → ADP + CTP + 2 H+ + Phosphate | cytosol | 6.3.4.2 | k141_3_1 | -
Cytidine kinase (ATP) | ATP + Cytidine → ADP + CMP + H+ | cytosol | - | k141_86_28 | -
Cytidine kinase (GTP) | Cytidine + GTP → CMP + GDP + H+ | cytosol | - | k141_86_28 | -
Cytidylate kinase (dCMP,dGTP) | Cytidine + DGTP ⇌ CMP + DGDP + H+ | cytosol | - | k141_86_28 | -
DATP cytidine 5'-phosphotransferase | Cytidine + DATP → CMP + DADP + H+ | cytosol | - | k141_86_28 | -
Deoxyadenosine kinase | ATP + Deoxyadenosine → ADP + DAMP + H+ | cytosol | - | k141_73_80 or k141_73_81 | -
DATP uridine 5'-phosphotransferase | DATP + Uridine → DADP + UMP + H+ | cytosol | - | k141_86_28 | -
DCTP cytidine 5'-phosphotransferase | Cytidine + DCTP → CMP + DCDP + H+ | cytosol | - | k141_86_28 | -
ATP deoxyguanosine 5'-phosphotransferase | ATP + Deoxyguanosine → ADP + DGMP + H+ | cytosol | - | k141_73_80 or k141_73_81 | -
DGTP uridine 5'-phosphotransferase | DGTP + Uridine → DGDP + UMP + H+ | cytosol | - | k141_86_28 | -
Dihydoorotic acid dehydrogenase NAD | (S)-Dihydroorotate + Nicotinamide adenine dinucleotide → H+ + Nicotinamide adenine dinucleotide - reduced + Orotate | cytosol | - | k141_73_40 and k141_73_41 | -
Deoxyribokinase | ATP + Deoxyribose → 2-Deoxy-D-ribose 5-phosphate + ADP + H+ | cytosol | - | k141_65_102 | -
DTTP uridine 5'-phosphotransferase | DTTP + Uridine → DTDP + UMP + H+ | cytosol | - | k141_86_28 | -
DUTP cytidine 5'-phosphotransferase | Cytidine + DUTP → CMP + DUDP + H+ | cytosol | - | k141_86_28 | -
DUTP uridine 5'-phosphotransferase | DUTP + Uridine → DUDP + UMP + H+ | cytosol | - | k141_86_28 | -
Glutamyl-tRNA synthetase | ATP + L-Glutamate + TRNA (Glu) → AMP + L-Glutamyl-tRNA(Glu) + Diphosphate | cytosol | - | k141_3_50 | -
5-Methylcytosine aminohydrolase | 5-Methylcytosine + H2O + H+ → Ammonium + Thymine | cytosol | 3.5.4.1 | k141_73_83 | -
Nucleoside triphosphate pyrophosphorylase (ditp) | DITP(4-) + H2O → DIMP C10H12N4O7P + Diphosphate + H+ | cytosol | - | k141_101_13 | -
Nucleoside triphosphate pyrophosphorylase (xtp) | H2O + XTP → Diphosphate + Xanthosine 5'-phosphate + H+ | cytosol | - | k141_101_13 | -
Nucleoside triphosphate pyrophosphorylase (dgtp) | DGTP + H2O → DGMP + Diphosphate + H+ | cytosol | - | k141_101_13 | -
Nucleoside triphosphate pyrophosphorylase (gtp) | GTP + H2O → GMP + Diphosphate + H+ | cytosol | - | k141_101_13 | -
Nucleoside triphosphate pyrophosphorylase (utp) | H2O + UTP → Diphosphate + UMP + H+ | cytosol | - | k141_101_13 | -
Nucleoside triphosphate pyrophosphorylase (itp) | H2O + ITP → IMP + Diphosphate + H+ | cytosol | - | k141_101_13 | -
Purine-nucleoside phosphorylase (Adenosine) | Adenosine + Phosphate ⇌ Adenine + Alpha-D-Ribose 1-phosphate | cytosol | - | k141_144_66 | -
Purine-nucleoside phosphorylase (Deoxyadenosine) | Deoxyadenosine + Phosphate ⇌ 2-Deoxy-D-ribose 1-phosphate + Adenine | cytosol | - | k141_144_66 | -
Deoxyuridine phosphorylase | Deoxyuridine + Phosphate ⇌ 2-Deoxy-D-ribose 1-phosphate + Uracil | cytosol | - | k141_144_66 or k141_144_79 | -
Purine-nucleoside phosphorylase (Deoxyguanosine) | Deoxyguanosine + Phosphate ⇌ 2-Deoxy-D-ribose 1-phosphate + Guanine | cytosol | - | k141_144_66 | -
Purine-nucleoside phosphorylase (Deoxyinosine) | Deoxyinosine + Phosphate ⇌ 2-Deoxy-D-ribose 1-phosphate + Hypoxanthine | cytosol | - | k141_144_66 | -
Purine-nucleoside phosphorylase (Inosine) | Inosine + Phosphate ⇌ Hypoxanthine + Alpha-D-Ribose 1-phosphate | cytosol | - | k141_144_66 | -
Purine-nucleoside phosphorylase (Xanthosine) | Phosphate + Xanthosine ⇌ Alpha-D-Ribose 1-phosphate + Xanthine | cytosol | - | k141_144_66 | -
Pyrimidine-nucleoside phosphorylase (cytosine) | Cytidine + Phosphate ⇌ Cytosine + Alpha-D-Ribose 1-phosphate | cytosol | - | k141_144_79 | -
Purine-nucleoside phosphorylase (Guanosine) | Guanosine + Phosphate → Guanine + Alpha-D-Ribose 1-phosphate | cytosol | - | k141_144_66 | -
Pyrimidine-nucleoside phosphorylase (uracil) | Phosphate + Uridine → Alpha-D-Ribose 1-phosphate + Uracil | cytosol | - | k141_144_79 | -
Thymidine kinase (ATP:thymidine) | ATP + Thymidine → ADP + DTMP + H+ | cytosol | - | k141_73_75 | -
UTP cytidine 5'-phosphotransferase | Cytidine + UTP → CMP + UDP + H+ | cytosol | - | k141_86_28 | -
DCTP uridine 5'-phosphotransferase | DCTP + Uridine → DCDP + UMP + H+ | cytosol | - | k141_86_28 | -
UTP uridine 5'-phosphotransferase | Uridine + UTP → UDP + UMP + H+ | cytosol | - | k141_86_28 | -
Uridine kinase (ATP:Uridine) | ATP + Uridine → ADP + UMP + H+ | cytosol | - | k141_86_28 | -
Uridine kinase (GTP:Uridine) | GTP + Uridine → GDP + UMP + H+ | cytosol | - | k141_86_28 | -
Uridine kinase (ITP:Uridine) | ITP + Uridine → IDP + UMP + H+ | cytosol | - | k141_86_28 | -
ITP cytidine 5'-phosphotransferase | Cytidine + ITP → CMP + IDP + H+ | cytosol | - | k141_144_97 | -
Deoxyuridine kinase (ATP:Deoxyuridine) | ATP + Deoxyuridine → ADP + DUMP + H+ | cytosol | - | k141_73_75 | -
5'-nucleotidase (dUMP) | DUMP + H2O → Deoxyuridine + Phosphate | cytosol | - | k141_25_82 or k141_73_75 | -

Genes: k141_3_96, k141_135_10, k141_135_11, k141_73_36, k141_85_9, k141_86_28, k141_65_68, k141_73_83, k141_3_1, k141_73_80, k141_73_81, k141_73_40, k141_73_41, k141_65_102, k141_73_75, k141_144_66, k141_144_79, k141_3_50, k141_32_2, k141_25_82, k141_101_13, k141_144_97